# De Novo Triacylglycerol Biosynthesis TG(22:0/13:0/8:0) (SMP0026503, PW027378)

Organism: Homo sapiens
Category: Metabolic

## Description
A triglyceride (TG, triacylglycerol, TAG, or triacylglyceride) is an ester derived from glycerol and three fatty acids. Triglycerides are the main constituents of body fat in humans and other animals, as well as vegetable fat. They are also present in the blood to enable the bidirectional transference of adipose fat and blood glucose from the liver, and are a major component of human skin oils. (Wikipedia) De novo biosynthesis of triglycerides is also known as the phosphatidic acid pathway, and it is mainly associated with the liver and adipose tissue. All membrane-localized enzymes are coloured dark green in the image. First, dihydroxyacetone phosphate (or glycerone phosphate) from glycolysis is used by the cytosolic enzyme glycerol-3-phosphate dehydrogenase [NAD(+)] to synthesize sn-glycerol 3-phosphate. Second, the mitochondrial outer membrane enzyme glycerol-3-phosphate acyltransferase esterifies an acyl-group to the sn-1 position of sn-glycerol 3-phosphate to form 1-acyl-sn-glycerol 3-phosphate (lysophosphatidic acid or LPA). The next three steps are localized to the endoplasmic reticulum membrane. The enzyme 1-acyl-sn-glycerol-3-phosphate acyltransferase converts LPA into phosphatidic acid (1,2-diacyl-sn-glycerol 3-phosphate) by esterifying an acyl-group to the sn-2 position of the glycerol backbone. Next, magnesium-dependent phosphatidate phosphatase catalyzes the conversion of phosphatidic acid into diacylglycerol. Last, the enzyme diacylglycerol O-acyltransferase synthesizes triacylglycerol from diacylglycerol and a fatty acyl-CoA.

## Reactions
1. NADH + Dihydroxyacetone phosphate + Hydrogen Ion => NAD + Glycerol 3-phosphate; enzyme: Glycerol-3-phosphate dehydrogenase [NAD(+)], cytoplasmic (GPD1)
2. Docosanoyl-CoA + Glycerol 3-phosphate => Coenzyme A + LPA(22:0/0:0); enzyme: Glycerol-3-phosphate acyltransferase 1, mitochondrial (GPAM)
3. Tridecanoyl-CoA + LPA(22:0/0:0) => Coenzyme A + PA(22:0/13:0); enzyme: 1-acyl-sn-glycerol-3-phosphate acyltransferase alpha (AGPAT1)
4. PA(22:0/13:0) + Water => Phosphate + DG(22:0/13:0/0:0); enzyme: Phosphatidate phosphatase LPIN1 (LPIN1)
5. Octanoyl-CoA + DG(22:0/13:0/0:0) => TG(22:0/13:0/8:0) + Coenzyme A; enzyme: Diacylglycerol O-acyltransferase 1 (DGAT1)

## Linked pathways
Glycolysis via Dihydroxyacetone phosphate

## Proteins
Glycerol-3-phosphate acyltransferase 1, mitochondrial (GPAM, Q9HCL2); Glycerol-3-phosphate dehydrogenase [NAD(+)], cytoplasmic (GPD1, P21695); 1-acyl-sn-glycerol-3-phosphate acyltransferase alpha (AGPAT1, Q99943); Diacylglycerol O-acyltransferase 1 (DGAT1, O75907); Phosphatidate phosphatase LPIN1 (LPIN1, Q14693)

## Metabolites
Coenzyme A; DG(22:0/13:0/0:0); Dihydroxyacetone phosphate; Docosanoyl-CoA; Glycerol 3-phosphate; Hydrogen Ion; LPA(22:0/0:0); NAD; NADH; Octanoyl-CoA; PA(22:0/13:0); Phosphate; TG(22:0/13:0/8:0); Tridecanoyl-CoA; Water

## References
PMID 18238778, PMID 21873652, PMID 16214399, PMID 8944226, PMID 24549054, PMID 7772607, PMID 14702039, PMID 17974005